One subsystem of 471876.6 (emmamglass/Bacterial_Pathogens_GENRE_Database), a genome-scale metabolic model of Streptococcus pyogenes NZ131: 4 reactions and 4 genes.
The model file names no subsystems; reactions are grouped by the subsystem or pathway that their identifiers have in BiGG, VMH, KEGG or MetaCyc, so a group may be only a fragment of its pathway.
Gene identifiers with a prefix, such as soz:Spy49_0727, appear to be sequence matches in KEGG and can belong to other species.

reaction | equation | compartment | EC | gene rule | PMID
4-Glutathionyl Cyclophosphamide Hydrolase | Aldophosphamide + GSH <-> 4-Glutathionyl cyclophosphamide + H2O | cytosol | 2.5.1.18 | soz:Spy49_0727 or sar:SAR0971 | -
2-phenyl-1,3-propanediol monocarbamate:NAD+ oxidoreductase | 2-Phenyl-1,3-propanediol monocarbamate + NAD <-> 3-Carbamoyl-2-phenylpropionaldehyde + NADH + H+ | cytosol | 1.1.1.1 | spb:M28_Spy0040 or std:SPPN_10495 | -
4-hydroxy-5-phenyltetrahydro-1,3-oxazin-2-one:NAD+ oxidoreductase | 4-Hydroxy-5-phenyltetrahydro-1,3-oxazin-2-one + NAD -> 5-Phenyl-1,3-oxazinane-2,4-dione + NADH + H+ | cytosol | 1.1.1.1 | spb:M28_Spy0040 or std:SPPN_10495 | -
alcophosphamide:NAD+ oxidoreductase | NADH + H+ + Aldophosphamide <-> Alcophosphamide + NAD | cytosol | 1.1.1.1 | spb:M28_Spy0040 or std:SPPN_10495 | -

Subsystem: Drug metabolism - cytochrome P450